Fatty acid elongation in Methylomonas methanica MC09
Subsystem of KBase model GCF_000214665.1, a genome-scale metabolic model of Methylomonas methanica MC09. It holds 6 reactions and 1 gene.
The model file names no subsystems; reactions are grouped by the subsystem or pathway that their identifiers have in BiGG, VMH, KEGG or MetaCyc, so a group may be only a fragment of its pathway.

1. Hexanoyl-CoA:acetyl-CoA C-acyltransferase, EC 2.3.1.16
   Acetyl-CoA + Hexanoyl-CoA <=> CoA + 3-Oxooctanoyl-CoA  (cytosol)
   Genes: METME_RS13140
   KEGG R04747

2. Octanoyl-CoA:acetyl-CoA C-acyltransferase, EC 2.3.1.16
   Acetyl-CoA + Octanoyl-CoA <=> CoA + 3-Oxodecanoyl-CoA  (cytosol)
   Genes: METME_RS13140
   KEGG R03778

3. myristoyl-CoA:acetylCoA C-myristoyltransferase, EC 2.3.1.155, 2.3.1.16
   Acetyl-CoA + Myristoyl-CoA <=> CoA + 3-Oxopalmitoyl-CoA  (cytosol)
   Genes: METME_RS13140
   KEGG R03991

4. Decanoyl-CoA:acetyl-CoA C-acyltransferase, EC 2.3.1.16
   Acetyl-CoA + Decanoyl-CoA <=> CoA + 3-Oxododecanoyl-CoA  (cytosol)
   Genes: METME_RS13140
   KEGG R04742

5. butanoyl-CoA:acetyl-CoA C-butanoyltransferase, EC 2.3.1.16, 2.3.1.9
   Acetyl-CoA + Butyryl-CoA <=> CoA + 3-Oxohexanoyl-CoA  (cytosol)
   Genes: METME_RS13140 or METME_RS13140
   KEGG R01177

6. Lauroyl-CoA:acetyl-CoA C-acyltransferase, EC 2.3.1.16
   Acetyl-CoA + Lauroyl-CoA <=> CoA + 3-Oxotetradecanoyl-CoA  (cytosol)
   Genes: METME_RS13140
   KEGG R03858